# De Novo Triacylglycerol Biosynthesis TG(18:0/18:1(11Z)/22:5(7Z,10Z,13Z,16Z,19Z)) (SMP0018465, PW019340)

Organism: Homo sapiens
Category: Metabolic

## Summary
A triglyceride (TG, triacylglycerol, TAG, or triacylglyceride) is an ester derived from glycerol and three fatty acids. Triglycerides are the main constituents of body fat in humans and other animals, as well as vegetable fat. They are also present in the blood to enable the bidirectional transference of adipose fat and blood glucose from the liver, and are a major component of human skin oils. (Wikipedia) De novo biosynthesis of triglycerides is also known as the phosphatidic acid pathway, and it is mainly associated with the liver and adipose tissue. All membrane-localized enzymes are coloured dark green in the image. First, dihydroxyacetone phosphate (or glycerone phosphate) from glycolysis is used by the cytosolic enzyme glycerol-3-phosphate dehydrogenase [NAD(+)] to synthesize sn-glycerol 3-phosphate. Second, the mitochondrial outer membrane enzyme glycerol-3-phosphate acyltransferase esterifies an acyl-group to the sn-1 position of sn-glycerol 3-phosphate to form 1-acyl-sn-glycerol 3-phosphate (lysophosphatidic acid or LPA). The next three steps are localized to the endoplasmic reticulum membrane. The enzyme 1-acyl-sn-glycerol-3-phosphate acyltransferase converts LPA into phosphatidic acid (1,2-diacyl-sn-glycerol 3-phosphate) by esterifying an acyl-group to the sn-2 position of the glycerol backbone. Next, magnesium-dependent phosphatidate phosphatase catalyzes the conversion of phosphatidic acid into diacylglycerol. Last, the enzyme diacylglycerol O-acyltransferase synthesizes triacylglycerol from diacylglycerol and a fatty acyl-CoA.

## Reactions and transport
1. NADH + Dihydroxyacetone phosphate + Hydrogen Ion => NAD + Glycerol 3-phosphate; enzyme: Glycerol-3-phosphate dehydrogenase [NAD(+)], cytoplasmic (GPD1)
2. Stearoyl-CoA + Glycerol 3-phosphate => Coenzyme A + LPA(18:0/0:0); enzyme: Glycerol-3-phosphate acyltransferase 1, mitochondrial (GPAM)
3. LPA(18:0/0:0) + cis-Vaccenoyl-CoA => Coenzyme A + PA(18:0/18:1(11Z)); enzyme: 1-acyl-sn-glycerol-3-phosphate acyltransferase alpha (AGPAT1)
4. Water + PA(18:0/18:1(11Z)) => DG(18:0/18:1(11Z)/0:0) + Phosphate; enzyme: Phosphatidate phosphatase LPIN1 (LPIN1)
5. Clupanodonoyl-CoA + DG(18:0/18:1(11Z)/0:0) => Coenzyme A + TG(18:0/18:1(11Z)/22:5(7Z,10Z,13Z,16Z,19Z)); enzyme: Diacylglycerol O-acyltransferase 1 (DGAT1)

## Linked pathways
Glycolysis via Dihydroxyacetone phosphate

## Proteins
Glycerol-3-phosphate acyltransferase 1, mitochondrial (GPAM, Q9HCL2); Glycerol-3-phosphate dehydrogenase [NAD(+)], cytoplasmic (GPD1, P21695); 1-acyl-sn-glycerol-3-phosphate acyltransferase alpha (AGPAT1, Q99943); Diacylglycerol O-acyltransferase 1 (DGAT1, O75907); Phosphatidate phosphatase LPIN1 (LPIN1, Q14693)

## Metabolites
Clupanodonoyl-CoA; Coenzyme A; DG(18:0/18:1(11Z)/0:0); Dihydroxyacetone phosphate; Glycerol 3-phosphate; Hydrogen Ion; LPA(18:0/0:0); NAD; NADH; PA(18:0/18:1(11Z)); Phosphate; Stearoyl-CoA; TG(18:0/18:1(11Z)/22:5(7Z,10Z,13Z,16Z,19Z)); Water; cis-Vaccenoyl-CoA

## References
PMID 18238778, PMID 21873652, PMID 16214399, PMID 8944226, PMID 24549054, PMID 7772607, PMID 14702039, PMID 17974005